De Novo Triacylglycerol Biosynthesis TG(14:0/18:3(6Z,9Z,12Z)/20:0) (SMP0064129, PW065139)

Organism: Mus musculus
Category: Metabolic

Reactions
1. NADH + Dihydroxyacetone phosphate + Hydrogen Ion => NAD + Glycerol 3-phosphate; enzyme: Glycerol-3-phosphate dehydrogenase [NAD(+)], cytoplasmic (Gpd1)
2. Tetradecanoyl-CoA + Glycerol 3-phosphate => Coenzyme A + LPA(14:0/0:0); enzyme: Glycerol-3-phosphate acyltransferase 1, mitochondrial (Gpam)
3. Transport: LPA(14:0/0:0) [Mitochondrial Outer Membrane] => LPA(14:0/0:0) [Endoplasmic Reticulum Membrane]
4. LPA(14:0/0:0) + gamma-Linolenoyl-CoA => Coenzyme A + PA(14:0/18:3(6Z,9Z,12Z)); enzyme: 1-acyl-sn-glycerol-3-phosphate acyltransferase beta (Agpat2)
5. Water + PA(14:0/18:3(6Z,9Z,12Z)) => DG(14:0/18:3(6Z,9Z,12Z)/0:0) + Phosphate; enzyme: Phosphatidate phosphatase LPIN1 (Lpin1)
6. DG(14:0/18:3(6Z,9Z,12Z)/0:0) + Eicosanoyl-CoA => Coenzyme A + TG(14:0/18:3(6Z,9Z,12Z)/20:0); enzyme: Diacylglycerol O-acyltransferase 1 (Dgat1)

Linked pathways
Glycolysis via Dihydroxyacetone phosphate

Proteins
Diacylglycerol O-acyltransferase 1 (Dgat1, Q9Z2A7); Glycerol-3-phosphate acyltransferase 1, mitochondrial (Gpam, Q61586); Phosphatidate phosphatase LPIN1 (Lpin1, Q91ZP3); 1-acyl-sn-glycerol-3-phosphate acyltransferase beta (Agpat2, Q8K3K7); Glycerol-3-phosphate dehydrogenase [NAD(+)], cytoplasmic (Gpd1, P13707)

Metabolites
Coenzyme A; DG(14:0/18:3(6Z,9Z,12Z)/0:0); Dihydroxyacetone phosphate; Eicosanoyl-CoA; Glycerol 3-phosphate; Hydrogen Ion; LPA(14:0/0:0); NAD; NADH; PA(14:0/18:3(6Z,9Z,12Z)); Phosphate; TG(14:0/18:3(6Z,9Z,12Z)/20:0); Tetradecanoyl-CoA; Water; gamma-Linolenoyl-CoA

Description
A triglyceride (TG, triacylglycerol, TAG, or triacylglyceride) is an ester derived from glycerol and three fatty acids. Triglycerides are the main constituents of body fat in humans and other animals, as well as vegetable fat. They are also present in the blood to enable the bidirectional transference of adipose fat and blood glucose from the liver, and are a major component of human skin oils (Wikipedia). De novo biosynthesis of triglycerides is also known as the phosphatidic acid pathway, and it is mainly associated with the liver and adipose tissue. All membrane-localized enzymes are coloured dark green in the image. First, dihydroxyacetone phosphate (or glycerone phosphate) from glycolysis is used by the cytosolic enzyme glycerol-3-phosphate dehydrogenase [NAD(+)] to synthesize sn-glycerol 3-phosphate. Second, the mitochondrial outer membrane enzyme glycerol-3-phosphate acyltransferase esterifies an acyl-group to the sn-1 position of sn-glycerol 3-phosphate to form 1-acyl-sn-glycerol 3-phosphate (lysophosphatidic acid or LPA). The next three steps are localized to the endoplasmic reticulum membrane. The enzyme 1-acyl-sn-glycerol-3-phosphate acyltransferase converts LPA into phosphatidic acid (1,2-diacyl-sn-glycerol 3-phosphate) by esterifying an acyl-group to the sn-2 position of the glycerol backbone. Next, magnesium-dependent phosphatidate phosphatase catalyzes the conversion of phosphatidic acid into diacylglycerol. Last, the enzyme diacylglycerol O-acyltransferase synthesizes triacylglycerol from diacylglycerol and a fatty acyl-CoA.